One subsystem of 888060.3 (emmamglass/ProbioticsAndWomensHealth), a genome-scale metabolic model of Centipeda periodontii DSM 2778: 61 reactions and 48 genes.
The model file names no subsystems; reactions are grouped by the subsystem or pathway that their identifiers have in BiGG, VMH, KEGG or MetaCyc, so a group may be only a fragment of its pathway.
Gene identifiers with a prefix, such as bih:BIP78_1623, appear to be sequence matches in KEGG and can belong to other species.

- dCMP + H2O → Deoxycytidine + Phosphate in the cytosol. 5'-Nucleotidase (Dcmp) (EC 3.1.3.-, 3.1.3.5), encoded by bih:BIP78_1623 or lys:LBYS11_07040 or dda:Dd703_2554 or paee:R70331_06225 or selt:BCS37_05770.
- H2O + H+ + Deoxycytidine ⇌ NH3 + Deoxyuridine in the cytosol. Deoxycytidine aminohydrolase (EC 3.5.4.14, 3.5.4.5), encoded by selt:BCS37_09655.
- Phosphate + Deoxyuridine ⇌ Uracil + deoxyribose-1-phosphate in the cytosol. deoxyuridine:orthophosphate 2-deoxy-D-ribosyltransferase (EC 2.4.2.1, 2.4.2.23, 2.4.2.3), encoded by selt:BCS37_06785 or selt:BCS37_02690 or selt:BCS37_06795.
- Uracil + PRPP → PPi + H+ + UMP in the cytosol. UMP diphosphorylase (EC 2.4.2.9), encoded by selt:BCS37_08045 or selt:BCS37_07990.
- H2O + UMP → Uridine + Phosphate in the cytosol. Rxnqt-4150 (EC 3.1.3.5), encoded by bih:BIP78_1623 or lys:LBYS11_07040 or paee:R70331_06225 or selt:BCS37_05770.
- ITP + Uridine ⇌ H+ + IDP + UMP in the cytosol. ITP:uridine 5'-phosphotransferase (EC 2.7.1.48), encoded by selt:BCS37_05390.
- ITP + Cytidine ⇌ CMP + H+ + IDP in the cytosol. ITP:cytidine 5'-phosphotransferase (EC 2.7.1.48), encoded by selt:BCS37_05390.
- ATP + H+ + UMP ⇌ ADP + UDP in the cytosol. Ump Kinase (EC 2.7.4.14, 2.7.4.22, 2.7.4.4), encoded by selt:BCS37_07790 or anr:Ana3638_08375 or sele:ADJ74_09580.
- Uridine + dUTP ⇌ H+ + UMP + dUDP in the cytosol. dUTP:uridine 5'-phosphotransferase (EC 2.7.1.48), encoded by selt:BCS37_05390.
- dGTP + Uridine ⇌ H+ + UMP + dGDP in the cytosol. dGTP:uridine 5'-phosphotransferase (EC 2.7.1.48), encoded by selt:BCS37_05390.
- GTP + Uridine ⇌ GDP + H+ + UMP in the cytosol. GTP:uridine 5'-phosphotransferase (EC 2.7.1.48), encoded by selt:BCS37_05390.
- UTP + Uridine ⇌ UDP + H+ + UMP in the cytosol. UTP:uridine 5'-phosphotransferase (EC 2.7.1.48), encoded by selt:BCS37_05390.
- Uridine + dCTP ⇌ H+ + UMP + dCDP in the cytosol. dCTP:uridine 5'-phosphotransferase (EC 2.7.1.48), encoded by selt:BCS37_05390.
- Uridine + TTP ⇌ H+ + UMP + dTDP in the cytosol. dTTP:uridine 5'-phosphotransferase (EC 2.7.1.48), encoded by selt:BCS37_05390.
- ATP + Uridine ⇌ ADP + H+ + UMP in the cytosol. ATP:uridine 5'-phosphotransferase (EC 2.7.1.48), encoded by selt:BCS37_05390.
- dATP + Uridine ⇌ H+ + UMP + dADP in the cytosol. dATP:uridine 5'-phosphotransferase (EC 2.7.1.48), encoded by selt:BCS37_05390.
- dATP + Cytidine ⇌ CMP + H+ + dADP in the cytosol. dATP:cytidine 5'-phosphotransferase (EC 2.7.1.48), encoded by selt:BCS37_05390.
- ATP + H+ + dTMP ⇌ dTDP + ADP in the cytosol. Thymidylate Kinase (EC 2.7.4.12, 2.7.4.13, 2.7.4.9), encoded by selt:BCS37_02145.
- ATP + dTDP ⇌ TTP + ADP in the cytosol. Dtdp Phosphotransferase (EC 2.7.4.6), encoded by sele:ADJ74_06360.
- TTP + Cytidine ⇌ CMP + H+ + dTDP in the cytosol. dTTP:cytidine 5'-phosphotransferase (EC 2.7.1.48), encoded by selt:BCS37_05390.
- ATP + H+ + dCMP ⇌ dCDP + ADP in the cytosol. Cytidylate Kinase (EC 2.7.4.14, 2.7.4.25), encoded by anr:Ana3638_08375 or sele:ADJ74_09580.
- CDP + trdrd ⇌ H2O + dCDP + trdox in the cytosol. 2'-Deoxycytidine diphosphate:oxidized-thioredoxin 2'-oxidoreductase (EC 1.17.4.1), encoded by rmr:Rmar_0431.
- ATP + dCDP ⇌ dCTP + ADP in the cytosol. Dcdp Phosphotransferase (EC 2.7.4.6), encoded by sele:ADJ74_06360.
- dCTP + Cytidine ⇌ CMP + H+ + dCDP in the cytosol. dCTP:cytidine 5'-phosphotransferase (EC 2.7.1.48), encoded by selt:BCS37_05390.
- trdox + NADPH + H+ ⇌ trdrd + NADP in the cytosol. Thioredoxin Reductase (Nadph) (EC 1.6.4.5, 1.8.1.9), encoded by nmk:CHR53_22180 or selt:BCS37_07370 or elm:ELI_0642 or mauu:NCTC10437_02579 or selt:BCS37_07655 or nou:Natoc_1353 or selt:BCS37_09760 or psim:KR76_26690.
- UDP + trdrd ⇌ H2O + dUDP + trdox in the cytosol. 2'-Deoxyuridine 5'-diphosphate:oxidized-thioredoxin (EC 1.17.4.1), encoded by rmr:Rmar_0431.
- ATP + H+ + dUMP ⇌ dUDP + ADP in the cytosol. ATP:dUMP phosphotransferase (EC 2.7.4.4, 2.7.4.9), encoded by selt:BCS37_02145.
- ATP + dUDP ⇌ ADP + dUTP in the cytosol. Dudp Phosphotransferase (EC 2.7.4.6), encoded by sele:ADJ74_06360.
- dUTP + H2O → PPi + 2 H+ + dUMP in the cytosol. Dutp Pyrophosphatase (EC 3.6.1.19, 3.6.1.23), encoded by cst:CLOST_0588 or selt:BCS37_07950 or selt:BCS37_08115.
- 5-10-Methylenetetrahydrofolate + dUMP + FADH2 ⇌ Tetrahydrofolate + dTMP + FAD in the cytosol. 5,10-Methylenetetrahydrofolate,Nadph:Dump C-Methyltransferase (EC 2.1.1.148), encoded by selt:BCS37_07610.
- H2O + dTMP → Thymidine + Phosphate in the cytosol. 5'-nucleotidase (dTMP) (EC 3.1.3.35, 3.1.3.5), encoded by bih:BIP78_1623 or lys:LBYS11_07040 or dda:Dd703_2554 or paee:R70331_06225 or selt:BCS37_05770.
- Phosphate + Thymidine ⇌ Thymine + deoxyribose-1-phosphate in the cytosol. Thymidine:Phosphate Deoxy-Alpha-D-Ribosyltransferase (EC 2.4.2.2, 2.4.2.4), encoded by selt:BCS37_06785.
- 5-Methylcytosine + H2O + H+ ⇌ Thymine + NH3 in the cytosol. 5-Methylcytosine aminohydrolase (EC 3.5.4.1), encoded by loki:Lokiarch_40350.
- H2O + dUMP → Deoxyuridine + Phosphate in the cytosol. 5'-Nucleotidase (Dump) (EC 3.1.3.5), encoded by bih:BIP78_1623 or lys:LBYS11_07040 or dda:Dd703_2554 or paee:R70331_06225 or selt:BCS37_05770.
- H2O + H+ + dCMP ⇌ NH3 + dUMP in the cytosol. Dcmp Aminohydrolase (EC 3.5.4.12), encoded by selt:BCS37_11255.
- dUTP + Cytidine ⇌ CMP + H+ + dUDP in the cytosol. dUTP:cytidine 5'-phosphotransferase (EC 2.7.1.48), encoded by selt:BCS37_05390.
- dGTP + Cytidine ⇌ CMP + H+ + dGDP in the cytosol. dGTP:cytidine 5'-phosphotransferase (EC 2.7.1.48), encoded by selt:BCS37_05390.
- Phosphate + Uridine ⇌ Uracil + Ribose 1-phosphate in the cytosol. Uridine:Phosphate Alpha-D-Ribosyltransferase (EC 2.4.2.2, 2.4.2.3), encoded by selt:BCS37_06785.
- Cytosine + Ribose 1-phosphate → Phosphate + Cytidine in the cytosol. Cytidine:orthophosphate alpha-D-ribosyltransferase (EC 2.4.2.2), encoded by selt:BCS37_06785.
- UTP + Cytidine ⇌ UDP + CMP + H+ in the cytosol. UTP:cytidine 5'-phosphotransferase (EC 2.7.1.48), encoded by selt:BCS37_05390.
- ATP + Cytidine ⇌ ADP + CMP + H+ in the cytosol. ATP:cytidine 5'-phosphotransferase (EC 2.7.1.-, 2.7.1.213, 2.7.1.48), encoded by selt:BCS37_05390.
- GTP + Cytidine ⇌ GDP + CMP + H+ in the cytosol. GTP:cytidine 5'-phosphotransferase (EC 2.7.1.-, 2.7.1.48), encoded by selt:BCS37_05390.
- H2O + H+ + Cytidine ⇌ NH3 + Uridine in the cytosol. Cytidine Deaminase (EC 3.5.4.5), encoded by selt:BCS37_09655.
- CMP + H2O → Cytidine + Phosphate in the cytosol. Cytidine-5'-Monophosphate Phosphohydrolase (EC 3.1.3.5, 3.1.3.91), encoded by bih:BIP78_1623 or lys:LBYS11_07040 or paee:R70331_06225 or selt:BCS37_05770.
- ATP + CMP + H+ ⇌ CDP + ADP in the cytosol. Cytidylate Kinase (EC 2.7.4.14, 2.7.4.25), encoded by anr:Ana3638_08375 or sele:ADJ74_09580.
- ATP + CDP ⇌ ADP + CTP in the cytosol. ATP:CDP phosphotransferase (EC 2.7.4.6), encoded by sele:ADJ74_06360.
- ATP + UDP ⇌ ADP + UTP in the cytosol. ATP:UDP phosphotransferase (EC 2.7.4.6), encoded by sele:ADJ74_06360.
- UTP + H2O + ATP + L-Glutamine → CTP + ADP + Phosphate + L-Glutamate + 2 H+ in the cytosol. CTP synthase (EC 6.3.4.2), encoded by selt:BCS37_04125.
- NH3 + ATP + UTP → ADP + Phosphate + CTP + 2 H+ in the cytosol. Utp:Ammonia Ligase (Adp-Forming) (EC 6.3.4.2), encoded by selt:BCS37_04125.
- 2'-Deoxy-5-hydroxymethylcytidine-5'-diphosphate + ATP ⇌ 2'-Deoxy-5-hydroxymethylcytidine-5'-triphosphate + ADP in the cytosol. Atp:2'-Deoxy-5-Hydroxymethylcytidine-5'-Diphosphate Phosphotransferase (EC 2.7.4.6), encoded by sele:ADJ74_06360.
- H2O + 2 ATP + L-Glutamine + H2CO3 → 2 ADP + Phosphate + L-Glutamate + 2 H+ + Carbamoylphosphate in the cytosol. CARBPSYN-RXN (EC 6.3.5.5), encoded by haxi:HAALTHF_04080n or selt:BCS37_05920 or bbe:BBR47_42440 or selt:BCS37_05925 or sagr:SAIL_11560.
- L-Aspartate + Carbamoylphosphate → Phosphate + H+ + N-Carbamoyl-L-aspartate in the cytosol. ASPCARBTRANS-RXN (EC 2.1.3.2), encoded by selt:BCS37_05935.
- N-Carbamoyl-L-aspartate + H+ ⇌ S-Dihydroorotate + H2O in the cytosol. Dihydroorotase (EC 3.5.2.3), encoded by selt:BCS37_05930 or pft:JBW_01368.
- NAD + S-Dihydroorotate ⇌ Orotate + NADH + H+ in the cytosol. (S)-Dihydroorotate:Nad+ Oxidoreductase (EC 1.3.1.14, 1.3.3.2), encoded by pvo:PVOR_04273 or selt:BCS37_05910.
- Orotidylic acid + PPi + H+ ⇌ PRPP + Orotate in the cytosol. OPRT (EC 2.4.2.10), encoded by sele:ADJ74_10420.
- H2O + H+ + Cytosine → NH3 + Uracil in the cytosol. Cytosine aminohydrolase (EC 3.5.4.1), encoded by loki:Lokiarch_40350.
- H+ + Orotidylic acid → CO2 + UMP in the cytosol. ODCase (EC 4.1.1.23), encoded by selt:BCS37_07735.
- Hydrouracil + H2O ⇌ 3-Ureidopropanoate + H+ in the cytosol. Dihydropyrimidinase (EC 3.5.2.2), encoded by mhw:ACT01_13645.
- H2O + 2 H+ + 3-Ureidopropanoate → beta-Alanine + CO2 + NH3 in the cytosol. Beta-ureidopropionase (EC 3.5.1.6), encoded by rbn:RBXJA2T_00395 or selt:BCS37_10875.
- Dihydrothymine + H2O ⇌ 3-Ureidoisobutyrate + H+ in the cytosol. 5,6-Dihydrothymine amidohydrolase (EC 3.5.2.2), encoded by mhw:ACT01_13645.
- H2O + 2 H+ + 3-Ureidoisobutyrate → L-3-Amino-isobutyrate + CO2 + NH3 in the cytosol. 3-Ureidoisobutyrate amidohydrolase (EC 3.5.1.6), encoded by rbn:RBXJA2T_00395 or selt:BCS37_10875.

Genes: selt:BCS37_04125, selt:BCS37_07610, bih:BIP78_1623, lys:LBYS11_07040, dda:Dd703_2554, paee:R70331_06225, selt:BCS37_05770, selt:BCS37_02145, cst:CLOST_0588, selt:BCS37_07950, selt:BCS37_08115, nmk:CHR53_22180, selt:BCS37_07370, elm:ELI_0642, mauu:NCTC10437_02579, selt:BCS37_07655, nou:Natoc_1353, selt:BCS37_09760, psim:KR76_26690, selt:BCS37_07790, anr:Ana3638_08375, sele:ADJ74_09580, selt:BCS37_05930, pft:JBW_01368, selt:BCS37_08045, selt:BCS37_07990, rmr:Rmar_0431, sele:ADJ74_06360, haxi:HAALTHF_04080n, selt:BCS37_05920, bbe:BBR47_42440, selt:BCS37_05925, sagr:SAIL_11560, pvo:PVOR_04273, selt:BCS37_05910, selt:BCS37_05390, selt:BCS37_06785, selt:BCS37_02690, selt:BCS37_06795, loki:Lokiarch_40350, sele:ADJ74_10420, selt:BCS37_07735, selt:BCS37_11255, selt:BCS37_09655, selt:BCS37_05935, mhw:ACT01_13645, rbn:RBXJA2T_00395, selt:BCS37_10875

Subsystem: Pyrimidine metabolism